One subsystem of GCF_000008545.1_ASM854v1 (knightmare0227/DuoMet), a genome-scale metabolic model of an organism or community that the file does not name: 3 reactions.
The model file names no subsystems; reactions are grouped by the subsystem or pathway that their identifiers have in BiGG, VMH, KEGG or MetaCyc, so a group may be only a fragment of its pathway.

- 1-Pyrroline-2-carboxylate + 2 H+ + NADPH => NADP+ + L-Proline in the cytosol. Delta1 piperideine 2 carboxylate reductase, no gene assigned.
- FAD + H2O + D-Ornithine => 5-Amino-2-oxopentanoate + FADH2 + Ammonium in the cytosol. D Amino acid dehydrogenase  orn D, no gene assigned.
- L-Cysteine <=> D-Cysteine in the cytosol. Cysteine racemase, no gene assigned.

Subsystem: Alternate Carbon and Nitrogen source, D Amino acids Metabolism